KBase model GCF_000347695.1: Amino sugar and nucleotide sugar metabolism
Organism: Bifidobacterium thermophilum RBL67
6 reactions and 5 genes.
The model file names no subsystems; reactions are grouped by the subsystem or pathway that their identifiers have in BiGG, VMH, KEGG or MetaCyc, so a group may be only a fragment of its pathway.

reaction | equation | compartment | EC | gene rule | PMID
rxn02285_c0: UDP-N-acetylmuramate:NADP+ oxidoreductase | NADP + UDP-MurNAc <-> NADPH + H+ + UDP-N-acetylglucosamine enolpyruvate | cytosol | 1.1.1.158, 1.3.1.98 | D805_RS06805 | -
rxn00461_c0: Phosphoenolpyruvate:UDP-N-acetyl-D-glucosamine 1-carboxyvinyl-transferase | UDP-N-acetylglucosamine + Phosphoenolpyruvate <-> Phosphate + UDP-N-acetylglucosamine enolpyruvate | cytosol | 2.5.1.7 | D805_RS01245 | -
rxn03638_c0: Acetyl-CoA:D-glucosamine-1-phosphate N-acetyltransferase | Acetyl-CoA + D-Glucosamine1-phosphate -> CoA + H+ + N-Acetyl-D-glucosamine1-phosphate | cytosol | 2.3.1.157 | D805_RS08125 | -
rxn00293_c0: UTP:N-acetyl-alpha-D-glucosamine-1-phosphate uridylyltransferase | UTP + N-Acetyl-D-glucosamine1-phosphate <-> PPi + UDP-N-acetylglucosamine | cytosol | 2.7.7.23 | D805_RS08125 | -
rxn00295_c0: UDP-N-acetyl-D-glucosamine 4-epimerase | UDP-N-acetylglucosamine <-> UDP-N-acetyl-D-galactosamine | cytosol | 5.1.3.2, 5.1.3.7 | D805_RS05485 | -
rxn01485_c0: D-Glucosamine 1-phosphate 1,6-phosphomutase | D-Glucosamine1-phosphate <-> D-Glucosamine phosphate | cytosol | 5.4.2.10 | D805_RS02145 | -

Genes: D805_RS05485, D805_RS06805, D805_RS01245, D805_RS08125, D805_RS02145